One subsystem of 1852370.3 (emmamglass/ProbioticsAndWomensHealth), a genome-scale metabolic model of Prevotellamassilia timonensis: 9 reactions and 11 genes.
The model file names no subsystems; reactions are grouped by the subsystem or pathway that their identifiers have in BiGG, VMH, KEGG or MetaCyc, so a group may be only a fragment of its pathway.
The model names genes by KEGG entries, such as alq:C7Y71_002340. These are probably homologs, not this organism's own genes.

1. 5-phosphoribose pyrophosphorylase, EC 2.7.6.1
   ribose-5-phosphate + ATP <=> PRPP + AMP + H+  (cytosol)
   Genes: alq:C7Y71_002340

2. 6-Phosphogluconolactonase, EC 3.1.1.31
   6-phospho-D-glucono-1-5-lactone + H2O <=> 6-Phospho-D-gluconate + H+  (cytosol)
   Genes: scc:Spico_0154

3. 5-phosphoribose isomerase, EC 5.3.1.6
   ribose-5-phosphate <=> D-Ribulose5-phosphate  (cytosol)
   Genes: bsa:Bacsa_0910 or pcay:FRD00_24375

4. Erythrose-4-Phosphate Epimerase, EC 5.1.3.1
   D-Ribulose5-phosphate <=> D-Xylulose5-phosphate  (cytosol)
   Genes: alq:C7Y71_011080

5. Transketolase, EC 2.2.1.1
   D-Xylulose5-phosphate + alpha-D-Ribose 5-phosphate <=> Sedoheptulose7-phosphate + Glyceraldehyde3-phosphate  (cytosol)
   Genes: alq:C7Y71_000810

6. 2-Deoxy-D-Ribose-5-Phosphate Acetaldehyde-Lyase (D-Glyceraldehyde-3-Phosphate-Forming), EC 4.1.2.4
   deoxyribose-5-phosphate <=> Acetaldehyde + Glyceraldehyde3-phosphate  (cytosol)
   Genes: tid:Thein_0176 or alq:C7Y71_006875

7. D-Fructose 6-phosphate:D-glyceraldehyde-3-phosphate glycolaldehyde transferase, EC 2.2.1.1
   D-Xylulose5-phosphate + D-Erythrose4-phosphate <=> Glyceraldehyde3-phosphate + 6-O-phosphonato-beta-D-fructofuranose  (cytosol)
   Genes: alq:C7Y71_000810

8. D-Glucono-1,5-lactone lactonohydrolase, EC 3.1.1.17
   Gluconolactone + H2O <=> GLCN + H+  (cytosol)
   Genes: psl:Psta_4204

9. Phosphoglucomutase, EC 5.4.2.2, 5.4.2.7
   Ribose 1-phosphate <=> alpha-D-Ribose 5-phosphate  (cytosol)
   Genes: alq:C7Y71_003450 or salx:SALLE_v1c03860

Subsystem: Pentose phosphate pathway